# Bacterial secretion system - Cycloclasticus sp. PY97N
KEGG pathway cyy03070
Organism: Cycloclasticus sp. PY97N (Prokaryotes > Bacteria > other Gammaproteobacteria > Cycloclasticus)
Derived from the reference map by orthology, which does not show that the pathway is active here.
Only part of this genome's gene assignments is listed here.
Class: Environmental Information Processing > Membrane transport

Gram-negative bacteria secrete a wide range of proteins whose functions include biogenesis of organelles, such as pilli and flagella, nutrient acquisition, virulence, and efflux of drugs and other toxins. Six distinct secretion systems have been shown to mediate protein export through the inner and outer membranes of Gram-negative bacteria. These pathways are highly conserved throughout the Gram-negative bacterial species. In Gram-positive bacteria, secreted proteins are commonly translocated across the single membrane by the Sec pathway or the two-arginine (Tat) pathway.

Genes
* CPC19_01360: protein-export chaperone SecB [K03071]
* secD (CPC19_06270): preprotein translocase subunit SecD [K03072]
* secE (CPC19_04210): preprotein translocase subunit SecE [K03073]
* secF (CPC19_06275): preprotein translocase subunit SecF [K03074]
* CPC19_03775: signal recognition particle-docking protein FtsY [K03110]
* tatB (CPC19_10025): sec-independent protein translocase protein TatB [K03117]
* tatC (CPC19_02185): sec-independent protein translocase protein TatC [K03118]
* yajC (CPC19_06265): preprotein translocase subunit YajC [K03210]
